# Cardiolipin Biosynthesis CL(i-15:0/i-18:0/i-20:0/24:0) (PW551646)

Organism: Mus musculus
Category: Metabolic
Propagated by homology from PW485286

## Reactions among these elements
1. Dihydroxyacetone phosphate + NADH => Glycerol 3-phosphate + NAD; catalyst: Glycerol-3-phosphate dehydrogenase [NAD(+)], cytoplasmic (Gpd1)
2. Isopentadecanoyl-CoA + Glycerol 3-phosphate => Coenzyme A + LysoPA(i-15:0/0:0); catalyst: Glycerol-3-phosphate acyltransferase

## Proteins
Glycerol-3-phosphate dehydrogenase [NAD(+)], cytoplasmic (Gpd1, P13707); Glycerol-3-phosphate dehydrogenase [NAD(+)], cytoplasmic (Gpd1, Q5DTS5); 1-Acyl-sn-glycerol-3-phosphate acyltransferase epsilon (Agpat5, Q9D1E8); 1-acyl-sn-glycerol-3-phosphate acyltransferase epsilon (Agpat5, Q8CGN6); Phosphatidate cytidylyltransferase 2 (Cds2, Q99L43); Phosphatidate cytidylyltransferase 2 (Cds2, Q6NSU1); CDP-diacylglycerol--glycerol-3-phosphate 3-phosphatidyltransferase, mitochondrial (Pgs1, Q8BHF7); CDP-diacylglycerol--glycerol-3-phosphate 3-phosphatidyltransferase, mitochondrial (Pgs1, Q8R4R7); Phosphatidylglycerophosphatase and protein-tyrosine phosphatase 1 (Ptpmt1, Q66GT5); Phosphatidylglycerophosphatase and protein-tyrosine phosphatase 1 (Ptpmt1, Q9D622); Glycerol-3-phosphate acyltransferase; Cardiolipin synthase

## Genes in the diagram
Gpam, Crls1

## Metabolites
CDP-DG(i-15:0/i-18:0); Coenzyme A; Cytidine monophosphate; Cytidine triphosphate; Dihydroxyacetone phosphate; Glycerol 3-phosphate; Hydrogen Ion; Isooctadecanoyl-CoA; Isopentadecanoyl-CoA; LysoPA(i-15:0/0:0); NAD; NADH; PG(16:0/16:0); Phosphate; Pyrophosphate; Water

## Description
Cardiolipin (CL) is an important component of the inner mitochondrial membrane where it constitutes about 20% of the total lipid composition. It is essential for the optimal function of numerous enzymes that are involved in mitochondrial energy metabolism (Wikipedia). Cardiolipin biosynthesis occurs mainly in the mitochondria, but there also exists an alternative synthesis route for CDP-diacylglycerol that takes place in the endoplasmic reticulum. This second route may supplement this pathway. All membrane-localized enzymes are coloured dark green in the image. First, dihydroxyacetone phosphate (or glycerone phosphate) from glycolysis is used by the cytosolic enzyme glycerol-3-phosphate dehydrogenase [NAD(+)] to synthesize sn-glycerol 3-phosphate. Second, the mitochondrial outer membrane enzyme glycerol-3-phosphate acyltransferase esterifies an acyl-group to the sn-1 position of sn-glycerol 3-phosphate to form 1-acyl-sn-glycerol 3-phosphate (lysophosphatidic acid or LPA). Third, the enzyme 1-acyl-sn-glycerol-3-phosphate acyltransferase converts LPA into phosphatidic acid (PA or 1,2-diacyl-sn-glycerol 3-phosphate) by esterifying an acyl-group to the sn-2 position of the glycerol backbone. PA is then transferred to the inner mitochondrial membrane to continue cardiolipin synthesis. Fourth, magnesium-dependent phosphatidate cytidylyltransferase catalyzes the conversion of PA into CDP-diacylglycerol. Fifth, CDP-diacylglycerol--glycerol-3-phosphate 3-phosphatidyltransferase synthesizes phosphatidylglycerophosphate (PGP). Sixth, phosphatidylglycerophosphatase and protein-tyrosine phosphatase dephosphorylates PGP to form phosphatidylglycerol (PG). Last, cardiolipin synthase catalyzes the synthesis of cardiolipin by transferring a phosphatidyl group from a second CDP-diacylglycerol to PG. It requires a divalent metal cation cofactor.